One subsystem of EMBL GEMs Olsenella umbonata KHGC19, a genome-scale metabolic model of Olsenella umbonata KHGC19: 4 reactions and 3 genes.
The model file names no subsystems; reactions are grouped by the subsystem or pathway that their identifiers have in BiGG, VMH, KEGG or MetaCyc, so a group may be only a fragment of its pathway.

- 2,3-Dihydrodipicolinate + H+ + NADH <=> NAD+ + 2,3,4,5-Tetrahydrodipicolinate in the cytosol. Dihydrodipicolinate reductase (NADH) reversible (EC 1.3.1.26), encoded by WP_091008077.1.
- Acetyl-CoA + H2O + 2,3,4,5-Tetrahydrodipicolinate => CoA + N-Acetyl-L-2-amino-6-oxopimelate in the cytosol. L-2,3,4,5-tetrahydrodipicolinate N2-acetyltransferase (EC 2.3.1.89), encoded by WP_091007765.1.
- L-Glutamate + N-Acetyl-L-2-amino-6-oxopimelate <=> 2-Oxoglutarate + N6-Acetyl-LL-2,6-diaminoheptanedioate in the cytosol. E N-acetyl-L,L-diaminopimelate aminotransferase (EC 2.6.1.-), encoded by WP_091008058.1.
- H2O + N6-Acetyl-LL-2,6-diaminoheptanedioate <=> LL-2,6-Diaminoheptanedioate + Acetate in the cytosol. N-acetyl-L,L-diaminopimelate deacetylase (EC 3.5.1.47), no gene assigned.

Genes: WP_091008058.1, WP_091008077.1, WP_091007765.1

Subsystem: Lysine biosynthesis